One subsystem of AGORA2 Aeromonas caviae Ae398, a genome-scale metabolic model of Aeromonas caviae Ae398, version 2.01: 10 reactions and 12 genes.

reaction | equation | compartment | EC | gene rule | PMID
Formate Dehydrogenase | Formate + NAD+ => CO2 + NADH | cytosol | 1.2.1.2 | g.3542.peg.1224 or g.3542.peg.1717 | -
Glycoaldehyde:CO2 ligase | CO2 + glycolaldehyde => H+ + 3-hydroxypyruvate | cytosol | 4.1.1.40 | g.3542.peg.2190 or g.3542.peg.765 | -
hydroxypyruvate isomerase | 3-hydroxypyruvate <=> 2-Hydroxy-3-oxopropanoate | cytosol | 5.3.1.22 | g.3542.peg.991 | -
tartronate semialdehyde reductase irreversible | 2-Hydroxy-3-oxopropanoate + H+ + NADH => D-glycerate + NAD+ | cytosol | - | g.3542.peg.490 or g.3542.peg.490 | -
Glycerate Kinase | ATP + D-glycerate => D-Glycerate 2-phosphate + ADP + H+ | cytosol | 2.7.1.165, 2.7.1.31 | g.3542.peg.1720 | -
tartronate semialdehyde reductase, NADP | 2-Hydroxy-3-oxopropanoate + H+ + NADPH <=> D-glycerate + NADP+ | cytosol | 1.1.1.60 | g.3542.peg.490 or g.3542.peg.490 | -
Glyoxylate synthase, reversible | CoA + H+ + L-malate <=> Acetyl-CoA + glyoxylate + H2O | cytosol | 2.3.3.9 | 878320.4.3114_44.peg | -
Glyoxylate Oxidase | glyoxylate + H2O + NAD+ => 2 H+ + NADH + oxalate(2-) | cytosol | - | g.3542.peg.1519 or g.3542.peg.476 | -
Glycolate dehydrogenase (NAD) | glyoxylate + H+ + NADH => glycolate + NAD+ | cytosol | 1.1.1.26 | g.3542.peg.358 | -
Phosphoglycolate Phosphatase | 2-phosphonatoglycolate(3-) + H2O => glycolate + phosphate | cytosol | 3.1.3.18 | g.3542.peg.876 | -

Subsystem: Glyoxylate and dicarboxylate metabolism